# Cardiolipin Biosynthesis CL(14:0/16:1(11Z)/16:1(9Z)/18:1(9Z)) (SMP0008223, PW009081)

Organism: Saccharomyces cerevisiae
Category: Metabolite Pathway / Metabolic

## Reactions and transport
1. Hydrogen Ion + Glycerone phosphate + NADPH => NADP + Glycerol 3-phosphate
2. (2E)-Hexadecenoyl-CoA + Glycerol 3-phosphate => Coenzyme A + 1-palmitoylglycerol 3-phosphate; enzyme: Glycerol-3-phosphate O-acyltransferase (GPT2, SCT1)
3. Palmityl-CoA + 1-palmitoylglycerol 3-phosphate => Coenzyme A + PA(14:0/16:1(11Z)); enzyme: oleoyl-CoA: lysophosphatidate acyltransferase (LOA1, ALE1, TGL4, SLC1, TGL5)
4. Transport: PA(14:0/16:1(11Z)) [Mitochondrial Outer Membrane] => PA(14:0/16:1(11Z)) [Inner Membrane]; transporter: Ups1/Mdm35p heterodimer (UPS1, MDM35)
5. Transport: PA(14:0/16:1(11Z)) [Endoplasmic Reticulum] => PA(14:0/16:1(11Z)) [Mitochondrial Outer Membrane]; transporter: ERMES COMPLEX (MMM1, MDM12, MDM10, MDM34)
6. PA(14:0/16:1(11Z)) + Cytidine triphosphate + Hydrogen Ion => CDP-DG(14:0/16:1(11Z)) + Pyrophosphate; enzyme: Phosphatidate cytidylyltransferase (CDS1, TAM41); EC 2.7.7.41
7. CDP-DG(14:0/16:1(11Z)) + Glycerol 3-phosphate => Cytidine monophosphate + Hydrogen Ion + PGP(14:0/16:1(11Z)); enzyme: CDP-diacylglycerol--glycerol-3-phosphate 3-phosphatidyltransferase (PGS1); EC 2.7.8.5
8. Water + PGP(14:0/16:1(11Z)) => PG(14:0/16:1(11Z)) + Phosphate; enzyme: Phosphatidylglycerophosphatase GEP4, mitochondrial (GEP4); EC 3.1.3.27
9. PG(14:0/16:1(11Z)) + CDP-DG(16:1(9Z)/18:1(9Z)) => Cytidine monophosphate + Hydrogen Ion + CL(14:0/16:1(11Z)/16:1(9Z)/18:1(9Z)); enzyme: Cardiolipin synthase (CMP-forming) (CRD1); EC 2.7.8.41
10. CL(14:0/16:1(11Z)/16:1(9Z)/18:1(9Z)) => CL(14:0/16:1(11Z)/16:1(9Z)/18:1(9Z)) (the change is not specified)
11. CL(14:0/16:1(11Z)/16:1(9Z)/18:1(9Z)) => 1-MLCL(0:0/16:0/16:0/16:0); enzyme: lipase Cldp1 (CENPK1137D_3078)
12. 1-MLCL(0:0/16:0/16:0/16:0) => 2-MLCL(16:0/16:0/16:0/0:0)
13. 2-MLCL(16:0/16:0/16:0/0:0) => 2-MLCL(16:0/16:0/16:0/0:0) (the change is not specified)
14. 2-MLCL(16:0/16:0/16:0/0:0) => CL(14:0/16:1(11Z)/16:1(9Z)/18:1(9Z)); enzyme: transacylase Taz1p (CENPK1137D_1833)

## Proteins
Glycerol-3-phosphate O-acyltransferase 2 (GPT2, P36148); Glycerol-3-phosphate O-acyltransferase 1 (SCT1, P32784); acyl-CoA:lyso-phospholipid acyltransferase (ALE1, Q08548); Probable 1-acyl-sn-glycerol-3-phosphate acyltransferase (SLC1, P33333); Lipase 4 (TGL4, P36165); Lysophosphatidic acid:oleoyl-CoA acyltransferase 1 (LOA1, Q06508); Lipase 5 (TGL5, Q12043); CDP-diacylglycerol--glycerol-3-phosphate 3-phosphatidyltransferase (PGS1, P25578); Phosphatidate cytidylyltransferase, mitochondrial (TAM41, P53230); Phosphatidylglycerophosphatase GEP4, mitochondrial (GEP4, P38812); Protein UPS1, mitochondrial (UPS1, Q05776); Mitochondrial distribution and morphology protein 34 (MDM34, P53083); Phosphatidate cytidylyltransferase (CDS1, P38221); Mitochondrial distribution and morphology protein 35 (MDM35, O60200); Maintenance of mitochondrial morphology protein 1 (MMM1, P41800); Mitochondrial distribution and morphology protein 10 (MDM10, P18409); Mitochondrial distribution and morphology protein 12 (MDM12, Q92328); Cardiolipin synthase (CMP-forming) (CRD1, Q07560); lipase Cldp1 (CENPK1137D_3078, N1P9W4); transacylase Taz1p (CENPK1137D_1833, N1NWI7)

## Metabolites
(2E)-Hexadecenoyl-CoA; 1-MLCL(0:0/16:0/16:0/16:0); 1-palmitoylglycerol 3-phosphate; 2-MLCL(16:0/16:0/16:0/0:0); CDP-DG(14:0/16:1(11Z)); CDP-DG(16:1(9Z)/18:1(9Z)); CL(14:0/16:1(11Z)/16:1(9Z)/18:1(9Z)); Coenzyme A; Cytidine monophosphate; Cytidine triphosphate; Glycerol 3-phosphate; Glycerone phosphate; Hydrogen Ion; NADP; NADPH; PA(14:0/16:1(11Z)); PG(14:0/16:1(11Z)); PGP(14:0/16:1(11Z)); Palmityl-CoA; Phosphate; Pyrophosphate; Water

## Description
The biosynthesis of cardiolipin (CL) begins in the endoplasmic reticulum. Glycerone phosphate interacts with an NADPH resulting in the release of NADP and glycerol 3-phosphate. Glycerol 3-phosphate reacts with glycerol-3-phosphate O-acyltransferase resulting in the release of 1-acyl-sn-glycerol 3-phosphate (lysophosphatidic acid or LysoPA). The resulting compound reacts with an acyl-CoA via lysophosphatidate acyltransferase, resulting in the release of a phosphatidic acid (PA or 1,2-diacyl-sn-glycerol 3-phosphate). Phosphatidic acid is transported to the mitochondrial outer membrane. Once in, it gets transported into the mitochondrial inner membrane. The phosphatidic acid reacts with cytidine triphosphate through a phosphatidate cytidyltransferase resulting in the release of a CDP-diacylglycerol (CDP-DG). The resulting compound reacts with a glycerol 3-phosphate through a CDP-diacylglycerol-glycerol-3-phosphate 3-phosphatidyltransferase resulting in the release of cytidine monophosphate and phosphatidylglycerophosphate (PGP). PGP reacts with phosphatidylglycerophosphatase GEP4 resulting in the release of phosphatidylglycerol (PG). PG reacts with a CDP-DG through a cardiolipin synthase resulting in the release of CL and cytidine monophosphate. Cardiolipin remodelling begins with the removal of an acyl chain to form 1-monolysocardiolipin (1-MLCL) via the lipase Cld1p. This is followed by the enzyme Taz1p transferring an acyl chain from a phospholipid (e.g. phosphatidylcholine) to reform cardiolipin.

## References
PMID 8196651, PMID 7961476, PMID 15210723, PMID 7476212, PMID 8789261, PMID 9169874, PMID 11544256, PMID 8196765, PMID 24374639, PMID 7608137, PMID 1332308, PMID 8972579, PMID 8203164